filtered-Reactions.tbl (DriesClose/Validation-PaRMMoSaHN): docosahexaenoate biosynthesis III (6-desaturase, mammals)
Organism: an organism or community that the file does not name
24 reactions and 4 genes.

- CoA + 3-Oxoadipyl-CoA => Acetyl-CoA + Succinyl-CoA in the cytosol. Succinyl-CoA:acetyl-CoA C-acyltransferase (EC 2.3.1.9, 2.3.1.16), encoded by NOEMGP_10645 or NOEMGP_14215 or NOEMGP_15040.
- Acetyl-CoA + Propionyl-CoA <=> CoA + 2-Methylacetoacetyl-CoA in the cytosol. acetyl-CoA:propanoyl-CoA 2-C-acetyltransferase (EC 2.3.1.9, 2.3.1.16), encoded by NOEMGP_10645 or NOEMGP_14215 or NOEMGP_15040.
- Acetyl-CoA + Butyryl-CoA <=> CoA + 3-Oxohexanoyl-CoA in the cytosol. butanoyl-CoA:acetyl-CoA C-butanoyltransferase (EC 2.3.1.9, 2.3.1.16), encoded by NOEMGP_10645 or NOEMGP_14215 or NOEMGP_15040.
- Acetyl-CoA + Octanoyl-CoA <=> CoA + 3-Oxodecanoyl-CoA in the cytosol. Octanoyl-CoA:acetyl-CoA C-acyltransferase (EC 2.3.1.9, 2.3.1.16), encoded by NOEMGP_10645 or NOEMGP_14215 or NOEMGP_15040.
- Acetyl-CoA + Myristoyl-CoA <=> CoA + 3-Oxopalmitoyl-CoA in the cytosol. myristoyl-CoA:acetylCoA C-myristoyltransferase (EC 2.3.1.9, 2.3.1.16), encoded by NOEMGP_10645 or NOEMGP_14215 or NOEMGP_15040.
- Acetyl-CoA + Decanoyl-CoA <=> CoA + 3-Oxododecanoyl-CoA in the cytosol. Decanoyl-CoA:acetyl-CoA C-acyltransferase (EC 2.3.1.9, 2.3.1.16), encoded by NOEMGP_10645 or NOEMGP_14215 or NOEMGP_15040.
- Acetyl-CoA + Hexanoyl-CoA <=> CoA + 3-Oxooctanoyl-CoA in the cytosol. Hexanoyl-CoA:acetyl-CoA C-acyltransferase (EC 2.3.1.9, 2.3.1.16), encoded by NOEMGP_10645 or NOEMGP_14215 or NOEMGP_15040.
- CoA + Benzoyl acetyl-CoA <=> H+ + Acetyl-CoA + Benzoyl-CoA in the cytosol. rxn03796 (EC 2.3.1.9, 2.3.1.16), encoded by NOEMGP_10645 or NOEMGP_14215 or NOEMGP_15040.
- Acetyl-CoA + Acyl-CoA <=> CoA + 3-Oxoacyl-CoA in the cytosol. Acyl-CoA:acetyl-CoA C-acyltransferase (EC 2.3.1.9, 2.3.1.16), encoded by NOEMGP_10645 or NOEMGP_14215 or NOEMGP_15040.
- Acetyl-CoA + Lauroyl-CoA <=> CoA + 3-Oxotetradecanoyl-CoA in the cytosol. Lauroyl-CoA:acetyl-CoA C-acyltransferase (EC 2.3.1.9, 2.3.1.16), encoded by NOEMGP_10645 or NOEMGP_14215 or NOEMGP_15040.
- Acetyl-CoA + OPC6-CoA <=> CoA + 3-Oxo-OPC8-CoA in the cytosol. rxn07681 (EC 2.3.1.9, 2.3.1.16), encoded by NOEMGP_10645 or NOEMGP_14215 or NOEMGP_15040.
- Acetyl-CoA + OPC4-CoA <=> CoA + 3-Oxo-OPC6-CoA in the cytosol. rxn07685 (EC 2.3.1.9, 2.3.1.16), encoded by NOEMGP_10645 or NOEMGP_14215 or NOEMGP_15040.
- Acetyl-CoA + (+)-7-Isojasmonic acid CoA <=> CoA + 3-Oxo-OPC4-CoA in the cytosol. rxn07689 (EC 2.3.1.9, 2.3.1.16), encoded by NOEMGP_10645 or NOEMGP_14215 or NOEMGP_15040.
- Acetyl-CoA + (4Z,7Z,10Z,13Z,16Z,19Z)-Docosahexaenoyl-CoA <=> CoA + (6Z,9Z,12Z,15Z,18Z,21Z)-3-Oxotetracosahexa-6,9,12,15,18,21-enoyl-CoA in the cytosol. rxn07727 (EC 2.3.1.9, 2.3.1.16), encoded by NOEMGP_10645 or NOEMGP_14215 or NOEMGP_15040.
- Acetyl-CoA + (4Z,7Z,10Z,13Z,16Z)-Docosapentaenoyl-CoA <=> CoA + (6Z,9Z,12Z,15Z,18Z)-3-Oxotetracosapenta-6,9,12,15,18-enoyl-CoA in the cytosol. rxn07743 (EC 2.3.1.9, 2.3.1.16), encoded by NOEMGP_10645 or NOEMGP_14215 or NOEMGP_15040.
- CoA + 7-Methyl-3-oxo-6-octenoyl-CoA <=> Acetyl-CoA + 5-Methylhex-4-enoyl-CoA in the cytosol. 7-methyl-3-oxo-6-octenoyl-CoA:acetyl-CoA C-acyltransferase (EC 2.3.1.9, 2.3.1.16), encoded by NOEMGP_10645 or NOEMGP_14215 or NOEMGP_15040.
- CoA + 5-Methyl-3-oxo-4-hexenoyl-CoA <=> H+ + Acetyl-CoA + Dimethylacryloyl-CoA in the cytosol. 3-methylcrotonyl-CoA:acetyl-CoA C-acyltransferase (EC 2.3.1.9, 2.3.1.16), encoded by NOEMGP_10645 or NOEMGP_14215 or NOEMGP_15040.
- CoA + 3alpha,7alpha-Dihydroxy-5beta-24-oxocholestanoyl-CoA => Propionyl-CoA + Chenodeoxyglycocholoyl-CoA in the cytosol. acetyl-CoA C-acyltransferase, putative / 3-ketoacyl-CoA thiolase, putative (EC 2.3.1.9, 2.3.1.16), encoded by NOEMGP_10645 or NOEMGP_14215 or NOEMGP_15040.
- CoA + 3-Oxostearoyl-CoA => H+ + Acetyl-CoA + Palmitoyl-CoA in the cytosol. 3-ketoacyl-CoA thiolase (EC 2.3.1.9, 2.3.1.16), encoded by NOEMGP_10645 or NOEMGP_14215 or NOEMGP_15040.
- O2 + Palmitoyl-CoA => H2O2 + (2E)-Hexadecenoyl-CoA in the cytosol. acyl-CoA oxidase (hexadecanoyl-CoA), peroxisomal (EC 1.3.3.6), encoded by NOEMGP_14465.
- H+ + O2 + strcoa => H2O2 + (2E)-Octadecenoyl-CoA in the cytosol. acyl-CoA oxidase (octadecanoyl-CoA), peroxisomal (EC 1.3.3.6), encoded by NOEMGP_14465.
- O2 + Myristoyl-CoA => H2O2 + (2E)-Tetradecenoyl-CoA in the cytosol. acyl-CoA oxidase (EC 1.3.3.6), encoded by NOEMGP_14465.
- O2 + Lauroyl-CoA => H2O2 + (2E)-Dodecenoyl-CoA in the cytosol. acyl-CoA oxidase (dodecanoyl-CoA), peroxisomal (EC 1.3.3.6), encoded by NOEMGP_14465.
- O2 + Decanoyl-CoA => H2O2 + (2E)-Decenoyl-CoA in the cytosol. acyl-CoA oxidase (decanoyl-CoA), peroxisomal (EC 1.3.3.6), encoded by NOEMGP_14465.

Genes: NOEMGP_10645, NOEMGP_14215, NOEMGP_15040, NOEMGP_14465